Pyruvate metabolism in an organism or community that the file does not name
Subsystem of Model Exported from COBRA Toolbox (emilpaulitz/PCM), a genome-scale metabolic model of an organism or community that the file does not name. It holds 22 reactions and 8 genes.

1. succinate:quinone oxidoreductase, EC 1.3.5.1
   Succinate + Quinone + 0.448082 prot_standard → 2 H+, proton + Hydroquinone + Fumarate  (chloroplast)
   Note: Imported from aragem model, gpr from Uniprot

2. pyruvate:pyruvate acetaldehydetransferase (decarboxylating);, EC 2.2.1.6
   2 Pyruvate + H+, proton + 1.04377 prot_G00663 → 2-Acetolactate + CO2, carbon dioxide  (chloroplast)
   Genes: ATJea_3G44230

3. acetaldehyde:NAD+ oxidoreductase (CoA-acetylating) (reversible), EC 1.2.1.10
   NADH + [FA0705] CoA 2:0 [Acetyl coenzyme A] + H+, proton + 0.448082 prot_standard → Acetaldehyde + CoA + NAD+  (chloroplast)
   Note: Imported from aragem model, gpr from Uniprot

4. acetaldehyde:NAD+ oxidoreductase (CoA-acetylating), EC 1.2.1.10
   Acetaldehyde + CoA + NAD+ + 0.448082 prot_standard → NADH + [FA0705] CoA 2:0 [Acetyl coenzyme A] + H+, proton  (chloroplast)
   Note: Imported from aragem model, gpr from Uniprot

5. acetyl-CoA:3-methyl-2-oxobutanoate C-acetyltransferase (thioester-hydrolysing, carboxymethyl-forming);, EC 2.3.3.13
   H2O, water + [FA0705] CoA 2:0 [Acetyl coenzyme A] + 3-Methyl-2-oxobutanoate + 0.0353488 prot_G00011 → H+, proton + alpha-Isopropylmalate + CoA  (chloroplast)
   Genes: ATJea_1G27170

6. (S)-malate:NADP+ oxidoreductase (reversible), EC 1.1.1.82
   NADPH + Oxaloacetate + H+, proton + 0.00736568 prot_G01459 → NADP+ + Malate  (chloroplast)
   Genes: ATJea_5G57070

7. (S)-malate:NAD+ oxidoreductase (decarboxylating), EC 1.1.1.38, 1.1.1.39
   Malate + NAD+ + 0.448082 prot_standard → NADH + Pyruvate + CO2, carbon dioxide  (chloroplast)
   Note: Imported from aragem model, gpr from Uniprot

8. ATP:pyruvate,water phosphotransferase, EC 2.7.9.2
   H2O, water + Adenosine 5-triphosphate + Pyruvate + 0.448082 prot_standard → Adenosine 5-monophosphate + Orthophosphate + Phosphoenolpyruvate + 2 H+, proton  (chloroplast)
   Note: Evidence and GPR from Uniprot or BRENDA

9. phosphate:oxaloacetate carboxy-lyase (adding phosphate;phosphoenolpyruvate-forming), EC 4.1.1.31
   Orthophosphate + Oxaloacetate + H+, proton + 0.448082 prot_standard → H2O, water + Phosphoenolpyruvate + CO2, carbon dioxide  (chloroplast)
   Note: Imported from aragem model, gpr from Uniprot

10. pyruvaldehyde:NAD+ oxidoreductase;, EC 1.2.1.22, 1.2.1.23
   H2O, water + Methylglyoxal + NAD+ + 0.448082 prot_standard → NADH + Pyruvate + 2 H+, proton  (chloroplast)
   Note: Evidence and GPR from Uniprot or BRENDA

11. pyruvate:carbon-dioxide ligase (ADP-forming), EC 6.4.1.1
   Adenosine 5-triphosphate + Pyruvate + Bicarbonate + 0.448082 prot_standard → Adenosine 5-diphosphate + Orthophosphate + Oxaloacetate + H+, proton  (chloroplast)
   Note: Evidence and GPR from Uniprot or BRENDA

12. (R)-S-Lactoylglutathione methylglyoxal-lyase (isomerizing) (reversible), EC 4.4.1.5
   Glutathione + H+, proton + Methylglyoxal + 0.00597787 prot_Q8W593 → (R)-S-Lactoylglutathione  (chloroplast)
   Genes: At1g67280

13. (R)-S-Lactoylglutathione methylglyoxal-lyase (isomerizing), EC 4.4.1.5
   (R)-S-Lactoylglutathione + 0.153322 prot_Q8W593 → Glutathione + H+, proton + Methylglyoxal  (chloroplast)
   Genes: At1g67280

14. 2-oxopropanal:NADP+ oxidoreductase, EC 1.2.1.49
   H2O, water + NADP+ + Methylglyoxal + 0.448082 prot_standard → NADPH + Pyruvate + 2 H+, proton  (chloroplast)
   Note: Evidence and GPR from Uniprot or BRENDA

15. acetaldehyde:NAD+ oxidoreductase, EC 1.2.1.3, 1.2.1.5
   H2O, water + Acetaldehyde + NAD+ + 0.0696447 prot_Q8W033 → Acetate + NADH + 2 H+, proton  (chloroplast)
   Genes: At4g34240
   Note: Imported from aragem model, gpr from Uniprot

16. acetaldehyde:NADP+ oxidoreductase, EC 1.2.1.4, 1.2.1.5
   H2O, water + NADP+ + Acetaldehyde + 0.448082 prot_standard → Acetate + NADPH + 2 H+, proton  (chloroplast)
   Note: Imported from aragem model, gpr from Uniprot

17. (S)-malate hydro-lyase (fumarate-forming) (reversible), EC 4.2.1.2
   H2O, water + Fumarate + 0.448082 prot_standard → Malate  (chloroplast)
   Note: Imported from aragem model, gpr from Uniprot

18. (S)-malate:NADP+ oxidoreductase, EC 1.1.1.82
   NADP+ + Malate + 0.00736568 prot_G01459 → NADPH + Oxaloacetate + H+, proton  (chloroplast)
   Genes: ATJea_5G57070

19. (S)-malate hydro-lyase (fumarate-forming), EC 4.2.1.2
   Malate + 0.448082 prot_standard → H2O, water + Fumarate  (chloroplast)
   Note: Imported from aragem model, gpr from Uniprot

20. acetyl-CoA:3-methyl-2-oxobutanoate C-acetyltransferase (thioester-hydrolysing, carboxymethyl-forming);, EC 2.3.3.13
   H2O, water + [FA0705] CoA 2:0 [Acetyl coenzyme A] + 3-Methyl-2-oxobutanoate + 0.034979 prot_G00030 → H+, proton + alpha-Isopropylmalate + CoA  (chloroplast)
   Genes: ATJea_1G66380

21. acetyl-CoA:3-methyl-2-oxobutanoate C-acetyltransferase (thioester-hydrolysing, carboxymethyl-forming);, EC 2.3.3.13
   H2O, water + [FA0705] CoA 2:0 [Acetyl coenzyme A] + 3-Methyl-2-oxobutanoate + 0.0283957 prot_G01462 → H+, proton + alpha-Isopropylmalate + CoA  (chloroplast)
   Genes: ATJea_5G29820

22. acetyl-CoA:3-methyl-2-oxobutanoate C-acetyltransferase (thioester-hydrolysing, carboxymethyl-forming);, EC 2.3.3.13
   H2O, water + [FA0705] CoA 2:0 [Acetyl coenzyme A] + 3-Methyl-2-oxobutanoate + 0.0283241 prot_G01479 → H+, proton + alpha-Isopropylmalate + CoA  (chloroplast)
   Genes: ATJea_5G29830